testTissueModel (opencobra/cobratoolbox): Cholesterol Metabolism
Organism: Homo sapiens
43 reactions and 27 genes.

reaction | equation | compartment | EC | gene rule | PMID
ACACT1: acetyl-CoA C-acetyltransferase | 2 Acetyl-CoA => Acetoacetyl-CoA + CoA | cytosol | 2.3.1.9 | KRT17 | -
HMGCOASi: Hydroxymethylglutaryl CoA synthase (ir) | Acetoacetyl-CoA + Acetyl-CoA + H2O => CoA + H+ + Hydroxymethylglutaryl-CoA | cytosol | 4.1.3.5 | (HMGCS1) or (HMGCS1) | -
DMATT: dimethylallyltranstransferase | Dimethylallyl diphosphate + Isopentenyl diphosphate => Geranyl diphosphate + Diphosphate | cytosol | 2.5.1.1 | GGPS1 | -
GRTT: geranyltranstransferase | Geranyl diphosphate + Isopentenyl diphosphate => Farnesyl diphosphate + Diphosphate | cytosol | 2.5.1.10 | GGPS1 | -
FRTT: farnesyltranstransferase | Farnesyl diphosphate + Isopentenyl diphosphate => Geranylgeranyl diphosphate + Diphosphate | cytosol | 2.5.1.29 | GGPS1 | -
HMGCOARr: Hydroxymethylglutaryl CoA reductase (ir) | 2 H+ + Hydroxymethylglutaryl-CoA + 2 NADPH => CoA + (R)-Mevalonate + 2 NADP+ | endoplasmic reticulum | 1.1.1.34 | HMGCR | -
HMGCOARx: Hydroxymethylglutaryl CoA reductase (ir) | 2 H+ + Hydroxymethylglutaryl-CoA + 2 NADPH => CoA + (R)-Mevalonate + 2 NADP+ | peroxisome | 1.1.1.34 | HMGCR | -
MEVK1x: mevalonate kinase (atp) | ATP + (R)-Mevalonate => (R)-5-Phosphomevalonate + ADP + H+ | peroxisome | 2.7.1.36 | MVK | -
PMEVKx: phosphomevalonate kinase | (R)-5-Phosphomevalonate + ATP => (R)-5-Diphosphomevalonate + ADP | peroxisome | 2.7.4.2 | PMVK | -
DPMVDx: diphosphomevalonate decarboxylase | (R)-5-Diphosphomevalonate + ATP => ADP + CO2 + Isopentenyl diphosphate + Phosphate | peroxisome | 4.1.1.33 | MVD | -
DMATTx: dimethylallyltranstransferase | Dimethylallyl diphosphate + Isopentenyl diphosphate => Geranyl diphosphate + Diphosphate | peroxisome | 2.5.1.1 | FDPS | -
GRTTx: geranyltranstransferase | Geranyl diphosphate + Isopentenyl diphosphate => Farnesyl diphosphate + Diphosphate | peroxisome | 2.5.1.10 | FDPS | -
IPDDIx: isopentenyl-diphosphate D-isomerase | Isopentenyl diphosphate <=> Dimethylallyl diphosphate | peroxisome | 5.3.3.2 | (IDI1) or (IDI2) | -
HMGLx: hydroxymethylglutaryl-CoA lyase | Hydroxymethylglutaryl-CoA => Acetoacetate + Acetyl-CoA | peroxisome | 4.1.3.4 | HMGCL | -
ACACT1x: acetyl-CoA C-acetyltransferase, mitochondrial | 2 Acetyl-CoA => Acetoacetyl-CoA + CoA | peroxisome | 2.3.1.9 | KRT17 | -
LNS14DM: cytochrome P450 lanosterol 14-alpha-demethylase (NADP) | 2 H+ + Lanosterol + 3 NADPH + 3 O2 => 4,4-dimethylcholesta-8,14,24-trienol + Formate + 4 H2O + 3 NADP+ | cytosol | 1.14.14.1 | CYP4F8 | -
P450SCC1m: cholesterol monooxygenase | Cholesterol + H+ + NADPH + O2 <=> 20alpha-hydroxy cholesterol + H2O + NADP+ | mitochondrion | 1.14.15.6 | - | -
SOAT11: sterol O-acyltransferase (acyl-Coenzyme A: cholesterol acyltransferase) 1 | R group 1 Coenzyme A homo sapiens + Cholesterol => CoA + cholesterol ester | cytosol | - | SOAT1 | -
SOAT12: sterol O-acyltransferase (acyl-Coenzyme A: cholesterol acyltransferase) 1 | R group 2 Coenzyme A homo sapiens + Cholesterol => CoA + cholesterol ester | cytosol | - | SOAT1 | -
SQLSr: Squalene synthase | 2 Farnesyl diphosphate + H+ + NADPH => NADP+ + 2 Diphosphate + Squalene | endoplasmic reticulum | 2.5.1.21 | FDFT1 | -
SQLEr: Squalene epoxidase, endoplasmic reticular (NADP) | H+ + NADPH + O2 + Squalene => (S)-Squalene-2,3-epoxide + H2O + NADP+ | endoplasmic reticulum | 1.14.99.7 | SQLE | -
LNSTLSr: lanosterol synthase | (S)-Squalene-2,3-epoxide => Lanosterol | endoplasmic reticulum | 5.4.99.7 | LSS | -
LNS14DMr: cytochrome P450 lanosterol 14-alpha-demethylase | 2 H+ + Lanosterol + 3 NADPH + 3 O2 => 4,4-dimethylcholesta-8,14,24-trienol + Formate + 4 H2O + 3 NADP+ | endoplasmic reticulum | 1.14.14.1 | CYP51A1 | -
C14STRr: C-14 sterol reductase | 4,4-dimethylcholesta-8,14,24-trienol + H+ + NADPH => 4,4-dimethylzymosterol + NADP+ | endoplasmic reticulum | 1.3.1.70 | TM7SF2 | -
C4STMO1r: C-4 sterol methyl oxidase (4,4-dimethylzymosterol) | 4,4-dimethylzymosterol + 3 H+ + 3 NADPH + 3 O2 => 4-Methylzymosterol intermediate 1 + 4 H2O + 3 NADP+ | endoplasmic reticulum | - | MSMO1 | -
C3STDH1Pr: C-3 sterol dehydrogenase (4-methylzymosterol) | 4-Methylzymosterol intermediate 1 + NADP+ => 4-Methylzymosterol intermediate 2 + CO2 + H+ + NADPH | endoplasmic reticulum | 5.3.3.1 | NSDHL | -
C4STMO2Pr: C-4 methyl sterol oxidase | 4-Methylzymosterol intermediate 2 + NADP+ + O2 => CO2 + H+ + NADPH + zymosterol intermediate 2 | endoplasmic reticulum | - | NSDHL | -
C3STKR2r: C-3 sterol keto reductase (zymosterol) | H+ + NADPH + zymosterol intermediate 2 => NADP+ + zymosterol | endoplasmic reticulum | - | HSD17B4 | -
DHCR241r: 24-dehydrocholesterol reductase [Precursor] | FADH2 + zymosterol => FAD + Zymostenol | endoplasmic reticulum | - | DHCR24 | -
EBP2r: 3-beta-hydroxysteroid-delta(8),delta(7)-isomerase | Zymostenol => 5alpha-Cholest-7-en-3beta-ol | endoplasmic reticulum | 5.3.3.5 | EBP | -
LSTO2r: Lathosterol oxidase | H+ + 5alpha-Cholest-7-en-3beta-ol + NADPH + O2 => 7-Dehydrocholesterol + 2 H2O + NADP+ | endoplasmic reticulum | 1.3.3.2 | SC5D | -
DHCR72r: 7-dehydrocholesterol reductase | 7-Dehydrocholesterol + H+ + NADPH => Cholesterol + NADP+ | endoplasmic reticulum | 1.3.1.21 | DHCR7 | -
SOAT11r: sterol O-acyltransferase (acyl-Coenzyme A: cholesterol acyltransferase) 1 | R group 1 Coenzyme A homo sapiens + Cholesterol => CoA + cholesterol ester | endoplasmic reticulum | - | SOAT1 | -
SOAT12r: sterol O-acyltransferase (acyl-Coenzyme A: cholesterol acyltransferase) 1 | R group 2 Coenzyme A homo sapiens + Cholesterol => CoA + cholesterol ester | endoplasmic reticulum | - | SOAT1 | -
EBP1r: 3-beta-hydroxysteroid-delta(8),delta(7)-isomerase | zymosterol => Cholesta-7,24-dien-3beta-ol | endoplasmic reticulum | 5.3.3.5 | EBP | -
DHCR242r: 24-dehydrocholesterol reductase [Precursor] | Cholesta-7,24-dien-3beta-ol + FADH2 => FAD + 5alpha-Cholest-7-en-3beta-ol | endoplasmic reticulum | - | DHCR24 | -
LSTO1r: Lathosterol oxidase | Cholesta-7,24-dien-3beta-ol + H+ + NADPH + O2 => 7-Dehydrodesmosterol + 2 H2O + NADP+ | endoplasmic reticulum | 1.3.3.2 | SC5D | -
DHCR71r: 7-dehydrocholesterol reductase | 7-Dehydrodesmosterol + H+ + NADPH => Desmosterol + NADP+ | endoplasmic reticulum | 1.3.1.21 | DHCR7 | -
DHCR243r: 24-dehydrocholesterol reductase [Precursor] | Desmosterol + FADH2 => Cholesterol + FAD | endoplasmic reticulum | - | DHCR24 | -
C4STMO2r: C-4 methyl sterol oxidase | 4-Methylzymosterol intermediate 2 + NAD+ + O2 => CO2 + H+ + NADH + zymosterol intermediate 2 | endoplasmic reticulum | - | (MSMO1) or (NSDHL) | -
C3STDH1r: C-3 sterol dehydrogenase (4-methylzymosterol) | 4-Methylzymosterol intermediate 1 + NAD+ => 4-Methylzymosterol intermediate 2 + CO2 + H+ + NADH | endoplasmic reticulum | 5.3.3.1 | NSDHL | -
HMGCOASim: Hydroxymethylglutaryl CoA synthase (ir) | Acetoacetyl-CoA + Acetyl-CoA + H2O => CoA + H+ + Hydroxymethylglutaryl-CoA | mitochondrion | 4.1.3.5 | HMGCS2 | -
HMGLm: hydroxymethylglutaryl-CoA lyase | Hydroxymethylglutaryl-CoA => Acetoacetate + Acetyl-CoA | mitochondrion | 4.1.3.4 | (HMGCL) or (HMGCLL1) | -

Genes: KRT17, TM7SF2, NSDHL, HSD17B4, MSMO1, DHCR24, DHCR7, GGPS1, FDPS, MVD, EBP, HMGCR, HMGCS1, HMGCS2, HMGCL, HMGCLL1, IDI1, IDI2, CYP4F8, CYP51A1, LSS, SC5D, MVK, PMVK, SOAT1, SQLE, FDFT1